One subsystem of AGORA2 Klebsiella pneumoniae subsp pneumoniae ST258 K26BO, a genome-scale metabolic model of Klebsiella pneumoniae subsp pneumoniae ST258 K26BO, version 2.01: 14 reactions and 18 genes.
Reactions are grouped by the subsystem they have in other AGORA2 strains.

- D-Erythrose 4-phosphate + Water + Nicotinamide adenine dinucleotide <-> 4-Phospho-D-erythronate + 2 proton + Nicotinamide adenine dinucleotide - reduced in the cytoplasm. Erythrose 4-phosphate dehydrogenase (EC 1.2.1.72), encoded by BN426_RS25370 or BN426_RS01960 or BN426_RS04360 or BN426_RS05135.
- 4-Phospho-D-erythronate + Nicotinamide adenine dinucleotide <-> proton + Nicotinamide adenine dinucleotide - reduced + 2-Oxo-3-hydroxy-4-phosphobutanoate in the cytoplasm. Erythronate 4-phosphate (4per) dehydrogenase (EC 1.1.1.290), encoded by BN426_RS18420 or WP_002913228.1.
- L-glutamate + 2-Oxo-3-hydroxy-4-phosphobutanoate <-> 2-Oxoglutarate + O-Phospho-4-hydroxy-L-threonine in the cytoplasm. O-Phospho-4-hydroxy-L-threonine:2-oxoglutarate aminotransferase (EC 2.6.1.52), encoded by BN426_RS20950.
- Water + O-Phospho-4-hydroxy-L-threonine -> 4-Hydroxy-L-threonine + hydrogenphosphate in the cytoplasm. 4-Hydroxy-L-threonine synthase (EC 4.2.3.1), encoded by BN426_RS13440 or WP_002887863.1.
- Nicotinamide adenine dinucleotide + O-Phospho-4-hydroxy-L-threonine <-> 2-Amino-3-oxo-4-phosphonooxybutyrate + proton + Nicotinamide adenine dinucleotide - reduced in the cytoplasm. NAD-dependent threonine 4-phosphate dehydrogenase (EC 1.1.1.262), encoded by BN426_RS06100 or BN426_RS06100.
- 2-Amino-3-oxo-4-phosphonooxybutyrate + proton -> 3-Amino-2-oxopropyl phosphate + Carbon dioxide in the cytoplasm. 4-hydroxythreonine-4-phosphate dehydrogenase (EC 1.1.1.262), encoded by BN426_RS06100.
- 3-Amino-2-oxopropyl phosphate + 1-deoxy-D-xylulose 5-phosphate -> 2 Water + proton + Pyridoxine 5-phosphate + hydrogenphosphate in the cytoplasm. pyridoxine 5-phosphate synthase (EC 2.6.99.2), encoded by WP_002914059.1 or BN426_RS10720.
- O2 + Pyridoxine 5-phosphate -> Hydrogen peroxide + Pyridoxal 5-phosphate in the cytoplasm. Pyridoxine 5-Phosphate Oxidase (EC 1.4.3.5), encoded by BN426_RS11820.
- Nicotinamide adenine dinucleotide + Pyridoxine 5-phosphate -> proton + Nicotinamide adenine dinucleotide - reduced + Pyridoxal 5-phosphate in the cytoplasm. pyridoxine 5-phosphate oxidase (anaerboic (EC 1.4.3.5), no gene assigned.
- Nicotinamide adenine dinucleotide + O-Phospho-4-hydroxy-L-threonine <-> 3-Amino-2-oxopropyl phosphate + Carbon dioxide + Nicotinamide adenine dinucleotide - reduced in the cytoplasm. 4-(phosphonooxy)threonine:NAD oxidoreductase, encoded by BN426_RS06100.
- ATP + Pyridoxamine -> ADP + proton + Pyridoxamine 5-phosphate in the cytoplasm. Pyridoxamine Kinase (EC 2.7.1.35), encoded by BN426_RS11300 or BN426_RS11830 or WP_002907739.1 or BN426_RS13445 or WP_002887853.1.
- Water + O2 + Pyridoxamine 5-phosphate -> Hydrogen peroxide + Ammonium + Pyridoxal 5-phosphate in the cytoplasm. Pyridoxamine 5-Phosphate Oxidase (EC 1.4.3.5), encoded by BN426_RS11820.
- ATP + Pyridoxal -> ADP + proton + Pyridoxal 5-phosphate in the cytoplasm. Pyridoxal Kinase (EC 2.7.1.35), encoded by BN426_RS11830 or BN426_RS11300 or WP_002907739.1 or WP_002887853.1 or BN426_RS13445.
- ATP + Pyridoxine -> ADP + proton + Pyridoxine 5-phosphate in the cytoplasm. Pyridoxine Kinase (EC 2.7.1.35), encoded by BN426_RS11300 or BN426_RS11830 or WP_002907739.1 or WP_002887853.1 or BN426_RS13445.

Subsystem: Vitamin B6 metabolism